One subsystem of Collinsella_aerofaciens (ChildrenGutMicrobialGEMs), a genome-scale metabolic model of Collinsella aerofaciens: 11 reactions.

1. Phosphoenolpyruvate:D-erythrose-4-phosphate, EC 2.5.1.54
   H2O + Phosphoenolpyruvate + D-Erythrose4-phosphate -> H+ + Phosphate + DAHP  (cyrosol)

2. 2-Dehydro-3-deoxy-D-arabino-heptonate 7-phosphate phosphate-lyase, EC 4.2.3.4
   DAHP -> H+ + Phosphate + 5-Dehydroquinate  (cyrosol)

3. 3-Dehydroquinate hydro-lyase, EC 4.2.1.10
   5-Dehydroquinate -> H2O + 3-Dehydroshikimate  (cyrosol)

4. Shikimate:NADP+ 5-oxidoreductase, EC 1.1.1.25
   NADP + Shikimate <-> H+ + NADPH + 3-Dehydroshikimate  (cyrosol)

5. L-Aspartate:2-oxoglutarate aminotransferase, EC 2.6.1.57
   Oxaloacetate + Pretyrosine <-> L-Aspartate + Prephenate  (cyrosol)

6. Prephenate hydro-lyase (decarboxylating), EC 4.2.1.51
   H+ + Prephenate -> CO2 + H2O + Phenylpyruvate  (cyrosol)

7. Prephenate:NADP+ oxidoreductase(decarboxylating), EC 1.3.1.13
   NADP + Prephenate -> CO2 + NADPH + p-hydroxyphenylpyruvate  (cyrosol)

8. Prephenate:NAD+ oxidoreductase(decarboxylating), EC 1.3.1.12
   NAD + Prephenate -> CO2 + NADH + p-hydroxyphenylpyruvate  (cyrosol)

9. 5-O-(1-Carboxyvinyl)-3-phosphoshikimate phosphate-lyase, EC 4.2.3.5
   5-O--1-Carboxyvinyl-3-phosphoshikimate -> H+ + Phosphate + Chorismate  (cyrosol)

10. ATP:shikimate 3-phosphotransferase, EC 2.7.1.71
   ATP + Shikimate <-> ADP + 3-phosphoshikimate  (cyrosol)

11. Chorismate pyruvate-lyase (amino-accepting), EC 4.1.3.27
   H+ + H2O + Pyruvate + Anthranilate -> NH3 + Chorismate  (cyrosol)
   Genes: unknown gene

Subsystem: Phenylalanine, tyrosine and tryptophan biosynthesis